blankName (saracardoso/Metabolic_Models): Fatty acid activation (endoplasmic reticular)
Organism: Homo sapiens
55 reactions and 11 genes.

1. MAR02942, EC 6.2.1.3
   AMP + lauroyl-CoA + PPi → ATP + CoA + lauric acid  (endoplasmic reticulum)
   Genes: ACSL4 or ACSBG1 or ACSL3 or ACSBG2 or SLC27A2 or ACSL1 or ACSL6 or ACSL5 or MEIKIN Closed in the default model.

2. MAR02943, EC 6.2.1.3
   AMP + PPi + tridecanoyl-CoA → ATP + CoA + tridecylic acid  (endoplasmic reticulum)
   Genes: ACSL4 or ACSBG1 or ACSL3 or ACSBG2 or SLC27A2 or ACSL1 or ACSL6 or ACSL5 or MEIKIN Closed in the default model.

3. MAR02944, EC 6.2.1.3
   AMP + myristoyl-CoA + PPi → ATP + CoA + myristic acid  (endoplasmic reticulum)
   Genes: ACSL4 or ACSBG1 or ACSL3 or ACSBG2 or SLC27A2 or ACSL1 or ACSL6 or ACSL5 or MEIKIN Closed in the default model.

4. MAR02945, EC 6.2.1.3
   5-tetradecenoyl-CoA + AMP + PPi → ATP + CoA + physeteric acid  (endoplasmic reticulum)
   Genes: ACSL4 or ACSBG1 or ACSL3 or ACSBG2 or SLC27A2 or ACSL1 or ACSL6 or ACSL5 or MEIKIN Closed in the default model.

5. MAR02946, EC 6.2.1.3
   (9E)-tetradecenoic acid + ATP + CoA → (9E)-tetradecenoyl-CoA + AMP + PPi  (endoplasmic reticulum)
   Genes: ACSL4 or ACSBG1 or ACSL3 or ACSBG2 or SLC27A2 or ACSL1 or ACSL6 or ACSL5 or MEIKIN Closed in the default model.

6. MAR02947, EC 6.2.1.3
   (7Z)-tetradecenoic acid + ATP + CoA → (7Z)-tetradecenoyl-CoA + AMP + PPi  (endoplasmic reticulum)
   Genes: ACSL4 or ACSBG1 or ACSL3 or ACSBG2 or SLC27A2 or ACSL1 or ACSL6 or ACSL5 or MEIKIN Closed in the default model.

7. MAR02948, EC 6.2.1.3
   AMP + pentadecanoyl-CoA + PPi → ATP + CoA + pentadecylic acid  (endoplasmic reticulum)
   Genes: ACSL4 or ACSBG1 or ACSL3 or ACSBG2 or SLC27A2 or ACSL1 or ACSL6 or ACSL5 or MEIKIN Closed in the default model.

8. MAR02949, EC 6.2.1.3
   AMP + palmitoyl-CoA + PPi → ATP + CoA + palmitate  (endoplasmic reticulum)
   Genes: ACSL4 or ACSBG1 or ACSL3 or ACSBG2 or SLC27A2 or ACSL1 or ACSL6 or ACSL5 or MEIKIN
   Evidence: PMID 8584017, 10548543, 17379924, 17681178, 10548543
   KEGG R01280; MetaNetX MNXR99153 Closed in the default model.

9. MAR02951, EC 6.2.1.3
   7-hexadecenoyl-CoA + AMP + PPi → 7-palmitoleic acid + ATP + CoA  (endoplasmic reticulum)
   Genes: ACSL4 or ACSBG1 or ACSL3 or ACSBG2 or SLC27A2 or ACSL1 or ACSL6 or ACSL5 or MEIKIN Closed in the default model.

10. MAR02952, EC 6.2.1.3
   AMP + palmitoleoyl-CoA + PPi ⇌ ATP + CoA + palmitolate  (endoplasmic reticulum)
   Genes: ACSL4 or ACSBG1 or ACSL3 or ACSBG2 or SLC27A2 or ACSL1 or ACSL6 or ACSL5 or MEIKIN
   Evidence: PMID 8584017, 9784915, 10479480
   MetaNetX MNXR99156

11. MAR02954, EC 6.2.1.3
   AMP + heptadecanoyl-CoA + PPi → ATP + CoA + margaric acid  (endoplasmic reticulum)
   Genes: ACSL4 or ACSBG1 or ACSL3 or ACSBG2 or SLC27A2 or ACSL1 or ACSL6 or ACSL5 or MEIKIN Closed in the default model.

12. MAR02955, EC 6.2.1.3
   (10Z)-heptadecenoic acid + ATP + CoA → (10Z)-heptadecenoyl-CoA + AMP + PPi  (endoplasmic reticulum)
   Genes: ACSL4 or ACSBG1 or ACSL3 or ACSBG2 or SLC27A2 or ACSL1 or ACSL6 or ACSL5 or MEIKIN Closed in the default model.

13. MAR02956, EC 6.2.1.3
   9-heptadecenoyl-CoA + AMP + PPi → 9-heptadecylenic acid + ATP + CoA  (endoplasmic reticulum)
   Genes: ACSL4 or ACSBG1 or ACSL3 or ACSBG2 or SLC27A2 or ACSL1 or ACSL6 or ACSL5 or MEIKIN Closed in the default model.

14. MAR02957, EC 6.2.1.3
   AMP + PPi + stearoyl-CoA → ATP + CoA + stearate  (endoplasmic reticulum)
   Genes: ACSL4 or ACSBG1 or ACOT2 or ACSL3 or ACSBG2 or SLC27A2 or ACSL1 or ACSL6 or ACOT4 or ACSL5 or MEIKIN
   Evidence: PMID 8584017 Closed in the default model.

15. MAR02959, EC 6.2.1.3
   ATP + CoA + oleate → AMP + oleoyl-CoA + PPi  (endoplasmic reticulum)
   Genes: ACSL4 or ACSBG1 or ACSL3 or ACSBG2 or SLC27A2 or ACSL1 or ACSL6 or ACSL5 or MEIKIN
   Evidence: PMID 8584017
   MetaNetX MNXR99168 Closed in the default model.

16. MAR02961, EC 6.2.1.3
   (9E)-octadecenoyl-CoA + AMP + PPi → ATP + CoA + elaidate  (endoplasmic reticulum)
   Genes: ACSL4 or ACSBG1 or ACSL3 or ACSBG2 or SLC27A2 or ACSL1 or ACSL6 or ACSL5 or MEIKIN Closed in the default model.

17. MAR02962, EC 6.2.1.3
   (13Z)-octadecenoic acid + ATP + CoA → (13Z)-octadecenoyl-CoA + AMP + PPi  (endoplasmic reticulum)
   Genes: ACSL4 or ACSBG1 or ACSL3 or ACSBG2 or SLC27A2 or ACSL1 or ACSL6 or ACSL5 or MEIKIN Closed in the default model.

18. MAR02963, EC 6.2.1.3
   AMP + cis-vaccenoyl-CoA + PPi → ATP + cis-vaccenic acid + CoA  (endoplasmic reticulum)
   Genes: ACSL4 or ACSBG1 or ACSL3 or ACSBG2 or SLC27A2 or ACSL1 or ACSL6 or ACSL5 or MEIKIN Closed in the default model.

19. MAR02964, EC 6.2.1.3
   (6Z,9Z)-octadecadienoic acid + ATP + CoA → (6Z,9Z)-octadecadienoyl-CoA + AMP + PPi  (endoplasmic reticulum)
   Genes: ACSL4 or ACSBG1 or ACSL3 or ACSBG2 or SLC27A2 or ACSL1 or ACSL6 or ACSL5 or MEIKIN Closed in the default model.

20. MAR02965, EC 6.2.1.3
   AMP + nonadecanoyl-CoA + PPi → ATP + CoA + nonadecylic acid  (endoplasmic reticulum)
   Genes: ACSL4 or ACSBG1 or ACSL3 or ACSBG2 or SLC27A2 or ACSL1 or ACSL6 or ACSL5 or MEIKIN Closed in the default model.

21. MAR02966, EC 6.2.1.3
   AMP + eicosanoyl-CoA + PPi → ATP + CoA + eicosanoate  (endoplasmic reticulum)
   Genes: ACSL4 or ACSBG1 or ACSL3 or ACSBG2 or SLC27A2 or ACSL1 or ACSL6 or ACSL5 or MEIKIN
   Rhea 46211, 46208 Closed in the default model.

22. MAR02967, EC 6.2.1.3
   (11Z)-eicosenoyl-CoA + AMP + PPi → ATP + cis-gondoic acid + CoA  (endoplasmic reticulum)
   Genes: ACSL4 or ACSBG1 or ACSL3 or ACSBG2 or SLC27A2 or ACSL1 or ACSL6 or ACSL5 or MEIKIN Closed in the default model.

23. MAR02968, EC 6.2.1.3
   (13Z)-eicosenoic acid + ATP + CoA → (13Z)-eicosenoyl-CoA + AMP + PPi  (endoplasmic reticulum)
   Genes: ACSL4 or ACSBG1 or ACSL3 or ACSBG2 or SLC27A2 or ACSL1 or ACSL6 or ACSL5 or MEIKIN Closed in the default model.

24. MAR02969, EC 6.2.1.3
   9-eicosenoic acid + ATP + CoA → 9-eicosenoyl-CoA + AMP + PPi  (endoplasmic reticulum)
   Genes: ACSL4 or ACSBG1 or ACSL3 or ACSBG2 or SLC27A2 or ACSL1 or ACSL6 or ACSL5 or MEIKIN Closed in the default model.

25. MAR02970, EC 6.2.1.3
   (8Z,11Z)-eicosadienoyl-CoA + AMP + PPi → 8,11-eicosadienoic acid + ATP + CoA  (endoplasmic reticulum)
   Genes: ACSL4 or ACSBG1 or ACSL3 or ACSBG2 or SLC27A2 or ACSL1 or ACSL6 or ACSL5 or MEIKIN Closed in the default model.

26. MAR02971, EC 6.2.1.3
   (5Z,8Z,11Z)-eicosatrienoyl-CoA + AMP + PPi → ATP + CoA + mead acid  (endoplasmic reticulum)
   Genes: ACSL4 or ACSBG1 or ACSL3 or ACSBG2 or SLC27A2 or ACSL1 or ACSL6 or ACSL5 or MEIKIN Closed in the default model.

27. MAR02972, EC 6.2.1.3
   AMP + heneicosanoyl-CoA + PPi → ATP + CoA + henicosanoic acid  (endoplasmic reticulum)
   Genes: ACSL4 or ACSBG1 or ACSL3 or ACSBG2 or SLC27A2 or ACSL1 or ACSL6 or ACSL5 or MEIKIN Closed in the default model.

28. MAR02973, EC 6.2.1.3
   AMP + docosanoyl-CoA + PPi → ATP + behenic acid + CoA  (endoplasmic reticulum)
   Genes: ACSL4 or ACSBG1 or ACSL3 or ACSBG2 or SLC27A2 or ACSL1 or ACSL6 or ACSL5 or MEIKIN Closed in the default model.

29. MAR02974, EC 6.2.1.3
   (13Z)-docosenoyl-CoA + AMP + PPi → ATP + cis-erucic acid + CoA  (endoplasmic reticulum)
   Genes: ACSL4 or ACSBG1 or ACSL3 or ACSBG2 or SLC27A2 or ACSL1 or ACSL6 or ACSL5 or MEIKIN Closed in the default model.

30. MAR02975, EC 6.2.1.3
   (11Z)-docosenoyl-CoA + AMP + PPi → ATP + cis-cetoleic acid + CoA  (endoplasmic reticulum)
   Genes: ACSL4 or ACSBG1 or ACSL3 or ACSBG2 or SLC27A2 or ACSL1 or ACSL6 or ACSL5 or MEIKIN Closed in the default model.

31. MAR02976, EC 6.2.1.3
   AMP + PPi + tricosanoyl-CoA → ATP + CoA + tricosanoic acid  (endoplasmic reticulum)
   Genes: ACSL4 or ACSBG1 or ACSL3 or ACSBG2 or SLC27A2 or ACSL1 or ACSL6 or ACSL5 or MEIKIN Closed in the default model.

32. MAR02977, EC 6.2.1.3
   AMP + PPi + tetracosanoyl-CoA → ATP + CoA + lignocerate  (endoplasmic reticulum)
   Genes: ACSL4 or ACSBG1 or ACSL3 or ACSBG2 or SLC27A2 or ACSL1 or ACSL6 or ACSL5 or MEIKIN Closed in the default model.

33. MAR02978, EC 6.2.1.3
   (15Z)-tetracosenoyl-CoA + AMP + PPi → ATP + CoA + nervonic acid  (endoplasmic reticulum)
   Genes: ACSL4 or ACSBG1 or ACSL3 or ACSBG2 or SLC27A2 or ACSL1 or ACSL6 or ACSL5 or MEIKIN Closed in the default model.

34. MAR02979, EC 6.2.1.3
   AMP + hexacosanoyl-CoA + PPi → ATP + cerotic acid + CoA  (endoplasmic reticulum)
   Genes: ACSL4 or ACSBG1 or ACSL3 or ACSBG2 or SLC27A2 or ACSL1 or ACSL6 or ACSL5 or MEIKIN Closed in the default model.

35. MAR02980, EC 6.2.1.3
   AMP + hexacosenoyl-CoA + PPi → ATP + CoA + ximenic acid  (endoplasmic reticulum)
   Genes: ACSL4 or ACSBG1 or ACSL3 or ACSBG2 or SLC27A2 or ACSL1 or ACSL6 or ACSL5 or MEIKIN Closed in the default model.

36. MAR02981, EC 6.2.1.3
   AMP + linolenoyl-CoA + PPi → ATP + CoA + linolenate  (endoplasmic reticulum)
   Genes: ACSL4 or ACSBG1 or ACSL3 or ACSBG2 or SLC27A2 or ACSL1 or ACSL6 or ACSL5 or MEIKIN Closed in the default model.

37. MAR02982, EC 6.2.1.3
   (6Z,9Z,12Z,15Z)-octadecatetraenoyl-CoA + AMP + PPi → ATP + CoA + stearidonic acid  (endoplasmic reticulum)
   Genes: ACSL4 or ACSBG1 or ACSL3 or ACSBG2 or SLC27A2 or ACSL1 or ACSL6 or ACSL5 or MEIKIN Closed in the default model.

38. MAR02983, EC 6.2.1.3
   (8Z,11Z,14Z,17Z)-eicosatetraenoyl-CoA + AMP + PPi → ATP + CoA + omega-3-arachidonic acid  (endoplasmic reticulum)
   Genes: ACSL4 or ACSBG1 or ACSL3 or ACSBG2 or SLC27A2 or ACSL1 or ACSL6 or ACSL5 or MEIKIN Closed in the default model.

39. MAR02984, EC 6.2.1.3
   (5Z,8Z,11Z,14Z,17Z)-eicosapentaenoyl-CoA + AMP + PPi → ATP + CoA + EPA  (endoplasmic reticulum)
   Genes: ACSL4 or ACSBG1 or ACSL3 or ACSBG2 or SLC27A2 or ACSL1 or ACSL6 or ACSL5 or MEIKIN
   Evidence: PMID 10479480, 9784915, 10479480, 9784915 Closed in the default model.

40. MAR02985, EC 6.2.1.3
   (7Z,10Z,13Z,16Z,19Z)-docosapentaenoyl-CoA + AMP + PPi → ATP + CoA + DPA  (endoplasmic reticulum)
   Genes: ACSL4 or ACSBG1 or ACSL3 or ACSBG2 or SLC27A2 or ACSL1 or ACSL6 or ACSL5 or MEIKIN Closed in the default model.

41. MAR02986, EC 6.2.1.3
   (9Z,12Z,15Z,18Z,21Z)-TPA + ATP + CoA → (9Z,12Z,15Z,18Z,21Z)-tetracosapentaenoyl-CoA + AMP + PPi  (endoplasmic reticulum)
   Genes: ACSL4 or ACSBG1 or ACSL3 or ACSBG2 or SLC27A2 or ACSL1 or ACSL6 or ACSL5 or MEIKIN Closed in the default model.

42. MAR02987, EC 6.2.1.3
   (6Z,9Z,12Z,15Z,18Z,21Z)-THA + ATP + CoA → (6Z,9Z,12Z,15Z,18Z,21Z)-tetracosahexaenoyl-CoA + AMP + PPi  (endoplasmic reticulum)
   Genes: ACSL4 or ACSBG1 or ACSL3 or ACSBG2 or SLC27A2 or ACSL1 or ACSL6 or ACSL5 or MEIKIN
   Evidence: PMID 9784915, 9784915 Closed in the default model.

43. MAR02988, EC 6.2.1.3
   (4Z,7Z,10Z,13Z,16Z,19Z)-docosahexaenoyl-CoA + AMP + PPi → ATP + CoA + DHA  (endoplasmic reticulum)
   Genes: ACSL4 or ACSBG1 or ACSL3 or ACSBG2 or SLC27A2 or ACSL1 or ACSL6 or ACSL5 or MEIKIN Closed in the default model.

44. MAR02989, EC 6.2.1.3
   (11Z,14Z,17Z)-eicosatrienoic acid + ATP + CoA → (11Z,14Z,17Z)-eicosatrienoyl-CoA + AMP + PPi  (endoplasmic reticulum)
   Genes: ACSL4 or ACSBG1 or ACSL3 or ACSBG2 or SLC27A2 or ACSL1 or ACSL6 or ACSL5 or MEIKIN Closed in the default model.

45. MAR02990, EC 6.2.1.3
   13,16,19-docosatrienoic acid + ATP + CoA → 13,16,19-docosatrienoyl-CoA + AMP + PPi  (endoplasmic reticulum)
   Genes: ACSL4 or ACSBG1 or ACSL3 or ACSBG2 or SLC27A2 or ACSL1 or ACSL6 or ACSL5 or MEIKIN Closed in the default model.

46. MAR02991, EC 6.2.1.3
   AMP + linoleoyl-CoA + PPi ⇌ ATP + CoA + linoleate  (endoplasmic reticulum)
   Genes: ACSL4 or ACSBG1 or ACSL3 or ACSBG2 or SLC27A2 or ACSL1 or ACSL6 or ACSL5 or MEIKIN
   Evidence: PMID 8584017

47. MAR02992, EC 6.2.1.3
   AMP + gamma-linolenoyl-CoA + PPi → ATP + CoA + gamma-linolenate  (endoplasmic reticulum)
   Genes: ACSL4 or ACSBG1 or ACSL3 or ACSBG2 or SLC27A2 or ACSL1 or ACSL6 or ACSL5 or MEIKIN
   Evidence: PMID 8584017
   MetaNetX MNXR99177 Closed in the default model.

48. MAR02994, EC 6.2.1.3
   AMP + dihomo-gamma-linolenoyl-CoA + PPi ⇌ ATP + CoA + dihomo-gamma-linolenate  (endoplasmic reticulum)
   Genes: ACSL4 or ACSBG1 or ACSL3 or ACSBG2 or SLC27A2 or ACSL1 or ACSL6 or ACSL5 or MEIKIN

49. MAR02996, EC 6.2.1.3
   AMP + arachidonyl-CoA + PPi → arachidonate + ATP + CoA  (endoplasmic reticulum)
   Genes: ACSL4 or ACSBG1 or ACSL3 or ACSBG2 or SLC27A2 or ACSL1 or ACSL6 or ACSL5 or MEIKIN
   Evidence: PMID 8584017, 12525535, 11889465
   KEGG R01598 Closed in the default model.

50. MAR02998, EC 6.2.1.3
   (7Z,10Z,13Z,16Z)-docosatetraenoyl-CoA + AMP + PPi → adrenic acid + ATP + CoA  (endoplasmic reticulum)
   Genes: ACSL4 or ACSBG1 or ACSL3 or ACSBG2 or SLC27A2 or ACSL1 or ACSL6 or ACSL5 or MEIKIN Closed in the default model.

51. MAR02999, EC 6.2.1.3
   (9Z,12Z,15Z,18Z)-TTA + ATP + CoA → (9Z,12Z,15Z,18Z)-tetracosatetraenoyl-CoA + AMP + PPi  (endoplasmic reticulum)
   Genes: ACSL4 or ACSBG1 or ACSL3 or ACSBG2 or SLC27A2 or ACSL1 or ACSL6 or ACSL5 or MEIKIN Closed in the default model.

52. MAR03000, EC 6.2.1.3
   (6Z,9Z,12Z,15Z,18Z)-TPA + ATP + CoA → (6Z,9Z,12Z,15Z,18Z)-tetracosapentaenoyl-CoA + AMP + PPi  (endoplasmic reticulum)
   Genes: ACSL4 or ACSBG1 or ACSL3 or ACSBG2 or SLC27A2 or ACSL1 or ACSL6 or ACSL5 or MEIKIN
   Evidence: PMID 10479480, 9784915, 10479480, 9784915 Closed in the default model.

53. MAR03001, EC 6.2.1.3
   (4Z,7Z,10Z,13Z,16Z)-DPA + ATP + CoA → (4Z,7Z,10Z,13Z,16Z)-docosapentaenoyl-CoA + AMP + PPi  (endoplasmic reticulum)
   Genes: ACSL4 or ACSBG1 or ACSL3 or ACSBG2 or SLC27A2 or ACSL1 or ACSL6 or ACSL5 or MEIKIN Closed in the default model.

54. MAR03002, EC 6.2.1.3
   (11Z,14Z)-eicosadienoic acid + ATP + CoA → (11Z,14Z)-eicosadienoyl-CoA + AMP + PPi  (endoplasmic reticulum)
   Genes: ACSL4 or ACSBG1 or ACSL3 or ACSBG2 or SLC27A2 or ACSL1 or ACSL6 or ACSL5 or MEIKIN Closed in the default model.

55. MAR03003, EC 6.2.1.3
   (13Z,16Z)-docosadienoic acid + ATP + CoA → (13Z,16Z)-docosadienoyl-CoA + AMP + PPi  (endoplasmic reticulum)
   Genes: ACSL4 or ACSBG1 or ACSL3 or ACSBG2 or SLC27A2 or ACSL1 or ACSL6 or ACSL5 or MEIKIN Closed in the default model.

Genes: ACSL4, ACSBG1, ACSL3, ACSBG2, SLC27A2, ACSL1, ACSL6, ACSL5, MEIKIN, ACOT2, ACOT4